# Phosphatidylethanolamine Biosynthesis PE(22:5(7Z,10Z,13Z,16Z,19Z)/20:3(5Z,8Z,11Z)) (SMP0150850, PW152519)

Organism: Bos taurus
Category: Metabolite Pathway / Metabolic
Propagated by homology from SMP0015795

## Summary
Phosphatidylethanolamines (PE) are a class of phospholipids that incorporate a phosphoric acid headgroup into a diacylglycerol backbone. They are the second most abundant phospholipid in eukaryotic cell membranes, and contrary to phosphatidylcholine, it is concentrated with phosphatidylserine in the cell membrane's inner leaflet. In Homo sapiens, there exist two phosphatidylethanolamine biosynthesis pathways. In the visualization, all enzymes that are dark green in colour are membrane-localized. The first pathway synthesizes phosphatidylethanolamine from ethanolamine via the Kennedy pathway. First, the cytosol-localized enzyme choline/ethanolamine kinase catalyzes the conversion of choline into phosphocholine. Second, choline-phosphate cytidylyltransferase, localized to the endoplasmic reticulum membrane, catalyzes the conversion of phosphocholine to CDP-choline. Last, choline/ethanolaminephosphotransferase catalyzes phosphatidylcholine biosynthesis from CDP-choline. It requires either magnesium or manganese ions as cofactors. Phosphatidylethanolamine is also synthesized from phosphatidylserine at the mitochondrial inner membrane by phosphatidylserine decarboxylase. Phosphatidylserine, itself, is synthesized using a base-exchange reaction with phosphatidylcholine. This reaction is catalyzed by phosphatidylserine synthase which is located in the endoplasmic reticulum membrane.

## Reactions among these elements
1. Ethanolamine + Adenosine triphosphate => O-Phosphoethanolamine + Adenosine diphosphate + Hydrogen Ion; catalysed by Choline/ethanolamine kinase
2. Cytidine triphosphate + O-Phosphoethanolamine => Pyrophosphate + CDP-ethanolamine; catalysed by Ethanolamine-phosphate cytidylyltransferase (PCYT2)
3. CDP-ethanolamine + DG(22:5(7Z,10Z,13Z,16Z,19Z)/20:3(5Z,8Z,11Z)/0:0) => Cytidine monophosphate + PE(22:5(7Z,10Z,13Z,16Z,19Z)/20:3(5Z,8Z,11Z)); catalysed by Choline/ethanolaminephosphotransferase
4. PC(22:5(7Z,10Z,13Z,16Z,19Z)/20:3(5Z,8Z,11Z)) + L-Serine => Choline + PS(22:5(7Z,10Z,13Z,16Z,19Z)/20:3(5Z,8Z,11Z)); catalysed by Phosphatidylserine synthase
5. PS(22:5(7Z,10Z,13Z,16Z,19Z)/20:3(5Z,8Z,11Z)) => PE(22:5(7Z,10Z,13Z,16Z,19Z)/20:3(5Z,8Z,11Z)) + Carbon dioxide; catalysed by Phosphatidylserine decarboxylase

## Proteins
Ethanolamine-phosphate cytidylyltransferase (PCYT2, Q5EA75)

## Metabolites
Adenosine diphosphate; Adenosine triphosphate; Carbon dioxide; CDP-ethanolamine; Choline; Cytidine monophosphate; Cytidine triphosphate; DG(22:5(7Z,10Z,13Z,16Z,19Z)/20:3(5Z,8Z,11Z)/0:0); Ethanolamine; Hydrogen Ion; L-Serine; O-Phosphoethanolamine; PC(22:5(7Z,10Z,13Z,16Z,19Z)/20:3(5Z,8Z,11Z)); PE(22:5(7Z,10Z,13Z,16Z,19Z)/20:3(5Z,8Z,11Z)); Phosphatidylcholine; PS(22:5(7Z,10Z,13Z,16Z,19Z)/20:3(5Z,8Z,11Z)); Pyrophosphate

## References
PMID 19393038, PMID 16305752, PMID 6859873